One subsystem of SRR22360833_bin.1 (ParkinsonLab/Chicken_microbiome), a genome-scale metabolic model of an organism or community that the file does not name: 4 reactions and 1 gene.

reaction | equation | compartment | EC | gene rule | PMID
1,2-Ethanediol:NAD+ oxidoreductase | NAD + 1,2-Ethanediol <=> H+ + NADH + Glycolaldehyde | cytosol | 1.1.1.77 | k141_136342_4696_3563 | -
Propane-1,2-diol:NAD+ oxidoreductase | NAD + 1,2-Propanediol <=> H+ + NADH + L-Lactaldehyde | cytosol | 1.1.1.77 | k141_136342_4696_3563 | -
(S)-Propane-1,2-diol:NAD+ oxidoreductase | NAD + (2S)-propane-1,2-diol <=> H+ + NADH + L-Lactaldehyde | cytosol | 1.1.1.77 | k141_136342_4696_3563 | -
(R)-Propane-1,2-diol:NAD+ oxidoreductase | NAD + (R)-1,2-Propanediol <=> H+ + NADH + D-Lactaldehyde | cytosol | 1.1.1.77 | k141_136342_4696_3563 | -

Subsystem: L-lactaldehyde degradation (anaerobic)